Pathway: ABC transporters - Sinorhizobium meliloti BL225C (part 1 of 2)
KEGG pathway smq02010
Organism: Sinorhizobium meliloti BL225C (Prokaryotes > Bacteria > Alphaproteobacteria > Sinorhizobium)
The steps and any description are KEGG's general ones. This genome's genes are matched to them by orthology.
Class: Environmental Information Processing > Membrane transport

The ATP-binding cassette (ABC) transporters form one of the largest known protein families, and are widespread in bacteria, archaea, and eukaryotes. They couple ATP hydrolysis to active transport of a wide variety of substrates such as ions, sugars, lipids, sterols, peptides, proteins, and drugs. The structure of a prokaryotic ABC transporter usually consists of three components; typically two integral membrane proteins each having six transmembrane segments, two peripheral proteins that bind and hydrolyze ATP, and a periplasmic (or lipoprotein) substrate-binding protein. Many of the genes for the three components form operons as in fact observed in many bacterial and archaeal genomes. On the other hand, in a typical eukaryotic ABC transporter, the membrane spanning protein and the ATP-binding protein are fused, forming a multi-domain protein with the membrane-spanning domain (MSD) and the nucleotide-binding domain (NBD).

Interactions and regulation (reference wiring, genes placed by orthology):
Sulfate/Thiosulfate is linked to the complex of SinmeB_5656 [cysA]/SinmeB_3950 [cysA] + SinmeB_3949 [cysW] + SinmeB_3948 [cysU] + SinmeB_5655 [cysP] (relation type not given).
Orthophosphate is linked to the complex of SinmeB_0133 [pstB] + SinmeB_0132 [pstA] + SinmeB_0131 [pstC] + SinmeB_0130 [pstS] (relation type not given).
Nitrate/Nitrite/Cyanate is linked to the complex of SinmeB_5662 [nrtC] + SinmeB_5663 [nrtB] + SinmeB_5664 [nrtA] (relation type not given).
Orthophosphoric monoester is linked to the complex of SinmeB_3820 [phnC] + SinmeB_3822 [phnE]/SinmeB_3823 [phnE] + SinmeB_3821 [phnD] (relation type not given).
Capsular polysaccharide is linked to the complex of SinmeB_4083 [kpsM]/SinmeB_4103 [kpsM] + SinmeB_4084 [kpsT] + SinmeB_4085 [kpsE] (relation type not given).
Taurine is linked to the complex of SinmeB_3704 [tauB] + SinmeB_3703 [tauC] + SinmeB_3705 [tauA] (relation type not given).
Lipo-oligosaccharide is linked to the complex of SinmeB_6061 [nodI] + SinmeB_6060 [nodJ] (relation type not given).
Spermidine/Putrescine is linked to the complex of SinmeB_4388 [potA]/SinmeB_2067 [potA] + SinmeB_2069 [potB]/SinmeB_4386 [potB] + SinmeB_2070 [potC]/SinmeB_4387 [potC] + SinmeB_2068 [potD]/SinmeB_0472 [potD]/SinmeB_4385 [potD] (relation type not given).
Thiamine is linked to the complex of SinmeB_3026 [thiQ] + SinmeB_3025 [thiP] + SinmeB_3024 [thiB] (relation type not given).
Fe3+ is linked to the complex of SinmeB_3689 [afuC] group (SinmeB_3689 [afuC], SinmeB_4311 [afuC], SinmeB_1873 [afuC], SinmeB_4508 [afuC], SinmeB_6438 [afuC], SinmeB_1160 [afuC]) + SinmeB_1874 [afuB] group (SinmeB_1874 [afuB], SinmeB_4509 [afuB], SinmeB_6439 [afuB], SinmeB_3688 [afuB], SinmeB_4310 [afuB], SinmeB_0328 [afuB]) + SinmeB_1875 [afuA] group (SinmeB_1875 [afuA], SinmeB_4506 [afuA], SinmeB_4507 [afuA], SinmeB_6440 [afuA], SinmeB_3690 [afuA], SinmeB_4309 [afuA], SinmeB_0337 [afuA], SinmeB_4797 [afuA]) (relation type not given).
Molybdate is linked to the complex of SinmeB_2758 [modC] + SinmeB_2757 [modB] + SinmeB_2756 [modA] (relation type not given).
L-Cystine is linked to the complex of SinmeB_3047 [tcyC] + SinmeB_3046 [tcyB] + SinmeB_3045 [tcyA] (relation type not given).
L-Amino acid is linked to the complex of SinmeB_2787 [aapP]/SinmeB_1106 [aapP] + SinmeB_1107 [aapM] + SinmeB_1108 [aapQ] + SinmeB_2527 [aapJ]/SinmeB_1109 [aapJ] (relation type not given).
Lipoprotein is linked to the complex of SinmeB_4304 [lolD]/SinmeB_0915 [lolD] + SinmeB_4305 [lolC_E_F]/SinmeB_0914 [lolC_E_F] (relation type not given).
Putrescine is linked to the complex of SinmeB_0325 [potI] + SinmeB_0323 [potG] + SinmeB_0322 [potF] + SinmeB_0324 [potH] (relation type not given).
L-Arginine/L-Ornithine is linked to the complex of SinmeB_6458 [aotP] + SinmeB_6456 [aotQ] + SinmeB_6457 [aotM] + SinmeB_6455 [aotJ] (relation type not given).
Lipopolysaccharide is linked to the complex of SinmeB_0015 [lptB] + SinmeB_0778 [lptG] + SinmeB_0779 [lptF] (relation type not given).
Heme is linked to the complex of SinmeB_3002 [ccmA] + SinmeB_3003 [ccmB] + SinmeB_3004 [ccmC] (relation type not given).
Maltose/Maltodextrin is linked to SinmeB_2269 [malK] group (SinmeB_2269 [malK], SinmeB_5332 [malK], SinmeB_3845 [malK], SinmeB_4938 [malK], SinmeB_3575 [malK], SinmeB_3218 [malK], SinmeB_3298 [malK], SinmeB_4348 [malK], SinmeB_3622 [malK], SinmeB_4697 [malK], SinmeB_4435 [msmX], SinmeB_3939 [msmX], SinmeB_5837 [msmX], SinmeB_6242 [msmX], SinmeB_1738 [msmX], SinmeB_3065 [msmX], SinmeB_3972 [msmX], SinmeB_2061 [msmX], SinmeB_2060 [msmX], SinmeB_2343 [msmX], SinmeB_4859 [msmX], SinmeB_2888 [msmX], SinmeB_6243 [msmX], SinmeB_3635 [msmX]) (relation type not given).
Betaine/Choline/L-Proline is linked to the complex of SinmeB_1779 [proV]/SinmeB_2227 [proV]/SinmeB_2533 [proV] + SinmeB_2226 [proW]/SinmeB_2532 [proW]/SinmeB_0657 [proW] + SinmeB_6652 [proX] group (SinmeB_6652 [proX], SinmeB_3660 [proX], SinmeB_1778 [proX], SinmeB_1886 [proX], SinmeB_2225 [proX], SinmeB_4264 [proX], SinmeB_2531 [proX], SinmeB_0656 [proX]) (relation type not given).
Betaine/Choline/L-Proline is linked to the complex of SinmeB_6314 [opuA]/SinmeB_3852 [opuA] + SinmeB_6313 [opuBD] group (SinmeB_6313 [opuBD], SinmeB_6315 [opuBD], SinmeB_3851 [opuBD], SinmeB_3853 [opuBD]) + SinmeB_6312 [opuC]/SinmeB_3854 [opuC] (relation type not given).
Galactose oligosaccharide/Cyclomaltodextrin/Maltodextrin is linked to SinmeB_2269 [malK] group (relation type not given).
Hydroxyproline is linked to the complex of SinmeB_4407 [lhpP] + SinmeB_4406 [lhpM] + SinmeB_4404 [lhpO] + SinmeB_4405 [lhpN] (relation type not given).
L-Valine/L-Leucine/L-Isoleucine is linked to the complex of SinmeB_2310 [livF] group (SinmeB_2310 [livF], SinmeB_4759 [livF], SinmeB_2415 [livF], SinmeB_2803 [livF]) + SinmeB_2311 [livG] group (SinmeB_2311 [livG], SinmeB_2414 [livG], SinmeB_2802 [livG], SinmeB_4758 [livG]) + SinmeB_2312 [livM] group (SinmeB_2312 [livM], SinmeB_4757 [livM], SinmeB_2417 [livM], SinmeB_2805 [livM]) + SinmeB_2313 [livH] group (SinmeB_2313 [livH], SinmeB_2416 [livH], SinmeB_2804 [livH], SinmeB_4756 [livH], SinmeB_0793 [livH]) + SinmeB_1503 [livK] group (SinmeB_1503 [livK], SinmeB_2308 [livK], SinmeB_2413 [livK], SinmeB_2801 [livK], SinmeB_5660 [livK], SinmeB_4755 [livK], SinmeB_0536 [livK]) (relation type not given).
Melibiose/Raffinose/Isomaltotriose is linked to the complex of SinmeB_4435 [msmX] group (SinmeB_4435 [msmX], SinmeB_3939 [msmX], SinmeB_5837 [msmX], SinmeB_6242 [msmX], SinmeB_1738 [msmX], SinmeB_3065 [msmX], SinmeB_3972 [msmX], SinmeB_2061 [msmX], SinmeB_2060 [msmX], SinmeB_2343 [msmX], SinmeB_4859 [msmX], SinmeB_2888 [msmX], SinmeB_6243 [msmX], SinmeB_3635 [msmX]) + SinmeB_2889 [msmG]/SinmeB_3300 [msmG] + SinmeB_2890 [msmF]/SinmeB_3301 [msmF] + SinmeB_3302 [msmE]/SinmeB_2891 [msmE] (relation type not given).
Lactose/L-Arabinose is linked to the complex of SinmeB_4664 [lacK] + SinmeB_4666 [lacG] + SinmeB_4667 [lacF] + SinmeB_4668 [lacE] (relation type not given).
Mannitol/D-Sorbitol is linked to the complex of SinmeB_2269 [malK] group + SinmeB_2270 [smoG] + SinmeB_2271 [smoF] + SinmeB_2272 [smoE] (relation type not given).
D-Methionine is linked to the complex of SinmeB_2719 [metN] + SinmeB_2718 [metI] + SinmeB_2717 [metQ] (relation type not given).
Urea is linked to the complex of SinmeB_4724 [urtE] + SinmeB_4723 [urtD] + SinmeB_4722 [urtC] + SinmeB_4721 [urtB] + SinmeB_4720 [urtA] (relation type not given).
Sucrose/Maltose/alpha,alpha-Trehalose is linked to the complex of SinmeB_0302 [aglE] + SinmeB_0306 [aglK] group (SinmeB_0306 [aglK], SinmeB_4435 [msmX], SinmeB_3939 [msmX], SinmeB_5837 [msmX], SinmeB_6242 [msmX], SinmeB_1738 [msmX], SinmeB_3065 [msmX], SinmeB_3972 [msmX], SinmeB_2061 [msmX], SinmeB_2060 [msmX], SinmeB_2343 [msmX], SinmeB_4859 [msmX], SinmeB_2888 [msmX], SinmeB_6243 [msmX], SinmeB_3635 [msmX]) + SinmeB_0304 [aglG] + SinmeB_0303 [aglF] (relation type not given).
Oligopeptide is linked to the complex of SinmeB_3801 [oppF] + SinmeB_3802 [oppC] + SinmeB_3803 [oppB] + SinmeB_3804 [oppA] (relation type not given).
Dipeptide/Heme/5-Aminolevulinate is linked to the complex of SinmeB_0343 [dppF] + SinmeB_0342 [dppD] + SinmeB_0341 [dppC] + SinmeB_0340 [dppB] + SinmeB_0339 [dppA] (relation type not given).
alpha,alpha-Trehalose/Maltose is linked to the complex of SinmeB_5332 [malK] group (SinmeB_2269 [malK], SinmeB_5332 [malK], SinmeB_3845 [malK], SinmeB_4938 [malK], SinmeB_3575 [malK], SinmeB_3218 [malK], SinmeB_3298 [malK], SinmeB_4348 [malK], SinmeB_3622 [malK], SinmeB_4697 [malK]) + SinmeB_4940 [thuG]/SinmeB_4349 [thuG] + SinmeB_4939 [thuF]/SinmeB_4350 [thuF] + SinmeB_4351 [thuE]/SinmeB_4937 [thuE] (relation type not given).
Cellobiose is linked to SinmeB_4435 [msmX] group (relation type not given).
alpha-1,5-L-Arabinobiose/alpha-1,5-L-Arabinotriose/alpha-1,5-L-Arabinotetraose is linked to SinmeB_4435 [msmX] group (relation type not given).
Chitobiose is linked to SinmeB_4435 [msmX] group (relation type not given).
Phospholipid is linked to the complex of SinmeB_1582 [mlaF] + SinmeB_1583 [mlaE] + SinmeB_1581 [mlaD] (relation type not given).
Coelichelin/Fe-enterobactin is linked to the complex of SinmeB_6663 [fagD] + SinmeB_6662 [fepD] + SinmeB_6660 [fepC] + SinmeB_6661 [fepG] (relation type not given).
D-Glucose/D-Mannose is linked to the complex of SinmeB_4435 [msmX] group + SinmeB_1739 [gtsC]/SinmeB_3066 [gtsC] + SinmeB_1740 [gtsB]/SinmeB_3067 [gtsB] + SinmeB_1741 [gtsA]/SinmeB_3068 [gtsA] (relation type not given).
Adenosine/Inosine/Uridine is linked to the complex of SinmeB_3313 [bmpA] group (SinmeB_3313 [bmpA], SinmeB_6474 [bmpA], SinmeB_5367 [bmpA], SinmeB_1413 [bmpA], SinmeB_6334 [bmpA], SinmeB_4537 [bmpA]) + SinmeB_5371 [nupC] group (SinmeB_5371 [nupC], SinmeB_4539 [nupC], SinmeB_6337 [nupC], SinmeB_3235 [nupC], SinmeB_1414 [nupC], SinmeB_6471 [nupC]) + SinmeB_5369 [nupA] group (SinmeB_5369 [nupA], SinmeB_6335 [nupA], SinmeB_3233 [nupA], SinmeB_4540 [nupA], SinmeB_6473 [nupA], SinmeB_1416 [nupA]) + SinmeB_4538 [nupB] group (SinmeB_4538 [nupB], SinmeB_3234 [nupB], SinmeB_1415 [nupB], SinmeB_6472 [nupB], SinmeB_5370 [nupB], SinmeB_6336 [nupB]) (relation type not given).
Zinc cation is linked to the complex of SinmeB_1726 [znuC] + SinmeB_1725 [znuB] + SinmeB_1727 [znuA] (relation type not given).
Fe2+/Manganese is linked to the complex of SinmeB_2854 [sitB] + SinmeB_2856 [sitD] + SinmeB_2855 [sitC] + SinmeB_2853 [sitA] (relation type not given).
L-Arabinose is linked to the complex of SinmeB_4177 [araG] + SinmeB_4178 [araH] + SinmeB_4176 [araF] (relation type not given).
D-Xylose is linked to the complex of SinmeB_5048 [xylG] + SinmeB_5049 [xylH] + SinmeB_5050 [xylF] (relation type not given).
AI-2/D-Ribose/D-Xylose is linked to the complex of SinmeB_5177 [rbsA] group (SinmeB_5177 [rbsA], SinmeB_5511 [rbsA], SinmeB_6290 [rbsA], SinmeB_4974 [rbsA], SinmeB_3716 [rbsA], SinmeB_4649 [rbsA], SinmeB_3127 [rbsA], SinmeB_5548 [rbsA], SinmeB_2373 [rbsA], SinmeB_2395 [rbsA], SinmeB_4802 [rbsA], SinmeB_4847 [rbsA], SinmeB_4181 [rbsA], SinmeB_3525 [rbsA]) + SinmeB_5509 [rbsC] group (SinmeB_5509 [rbsC], SinmeB_5176 [rbsC], SinmeB_5175 [rbsC], SinmeB_4182 [rbsC], SinmeB_4801 [rbsC], SinmeB_5549 [rbsC], SinmeB_2372 [rbsC], SinmeB_2394 [rbsC], SinmeB_6291 [rbsC], SinmeB_4650 [rbsC], SinmeB_3128 [rbsC], SinmeB_5419 [rbsC], SinmeB_3717 [rbsC], SinmeB_4651 [rbsC], SinmeB_3616 [rbsC], SinmeB_2360 [rbsC], SinmeB_2967 [rbsC], SinmeB_5510 [rbsC], SinmeB_6289 [rbsC], SinmeB_3526 [rbsC], SinmeB_4973 [rbsC]) + SinmeB_4648 [rbsB] group (SinmeB_4648 [rbsB], SinmeB_4180 [rbsB], SinmeB_4800 [rbsB], SinmeB_5550 [rbsB], SinmeB_4849 [rbsB], SinmeB_2396 [rbsB], SinmeB_3715 [rbsB], SinmeB_5420 [rbsB], SinmeB_3126 [rbsB], SinmeB_3524 [rbsB], SinmeB_5512 [rbsB], SinmeB_6292 [rbsB], SinmeB_3614 [rbsB], SinmeB_2966 [rbsB], SinmeB_2374 [rbsB], SinmeB_2362 [rbsB], SinmeB_5178 [rbsB], SinmeB_4975 [rbsB]) (relation type not given).
D-Galactofuranose is linked to the complex of SinmeB_3640 [ytfQ]/SinmeB_3746 [ytfQ] + SinmeB_3639 [ytfR]/SinmeB_3747 [ytfR] + SinmeB_3749 [ytfT] group (SinmeB_3749 [ytfT], SinmeB_3638 [ytfT], SinmeB_3637 [ytfT], SinmeB_3748 [ytfT]) (relation type not given).
Biotin is linked to the complex of SinmeB_0501 [bioN] + SinmeB_0502 [bioM] + SinmeB_0500 [bioY] (relation type not given).
D-Fructose is linked to the complex of SinmeB_0113 [frcA] + SinmeB_0112 [frcC] + SinmeB_0111 [frcB] (relation type not given).
D-Rhamnose is linked to the complex of SinmeB_0236 [rhaT] + SinmeB_0238 [rhaQ] + SinmeB_0237 [rhaP] + SinmeB_0235 [rhaS] (relation type not given).
Erythritol is linked to the complex of SinmeB_4323 [eryE] + SinmeB_4322 [eryF] + SinmeB_4325 [eryG] (relation type not given).
AI-2 is linked to the complex of SinmeB_4067 [lsrA] + SinmeB_4069 [lsrD] + SinmeB_4068 [lsrC] + SinmeB_4070 [lsrB] (relation type not given).
Biotin is linked to SinmeB_0500 [bioY] (relation type not given).
sn-Glycerol 3-phosphate is linked to the complex of SinmeB_4256 [ugpC] + SinmeB_4257 [ugpE] + SinmeB_4258 [ugpA] + SinmeB_4259 [ugpB] (relation type not given).
myo-Inositol is linked to the complex of SinmeB_4808 [inositol transport system ATP-binding protein] + SinmeB_4807 [inositol transport system permease protein] + SinmeB_4593 [inositol transport system substrate-binding protein]/SinmeB_4809 [inositol transport system substrate-binding protein]/SinmeB_5870 [inositol transport system substrate-binding protein] (relation type not given).
Glycerol is linked to the complex of SinmeB_2843 [glpS] + SinmeB_2846 [glpQ] + SinmeB_2845 [glpP] + SinmeB_2848 [glpV] + SinmeB_2844 [glpT] (relation type not given).

Genes:
SinmeB_5655: sulfate ABC transporter, periplasmic sulfate-binding protein [K02048]
SinmeB_3947: sulfate ABC transporter, periplasmic sulfate-binding protein [K23163]
SinmeB_3948: sulfate ABC transporter, inner membrane subunit CysT [K02046]
SinmeB_3949: sulfate ABC transporter, inner membrane subunit CysW [K02047]
SinmeB_5656: sulfate ABC transporter, ATPase subunit [K02045; EC 7.3.2.3]
SinmeB_3950: sulfate ABC transporter, ATPase subunit [K02045; EC 7.3.2.3]
SinmeB_5664: ABC transporter nitrate-binding protein NrtA [K15576]
SinmeB_5663: nitrate ABC transporter, inner membrane subunit [K15577]
SinmeB_5662: nitrate ABC transporter, ATPase subunits C and D [K15578; EC 7.3.2.4]
SinmeB_3705: taurine ABC transporter, periplasmic binding protein [K15551]
SinmeB_3703: ABC-type transporter, integral membrane subunit [K15552]
SinmeB_3704: Taurine-transporting ATPase [K10831; EC 7.6.2.7]
SinmeB_2756: molybdenum ABC transporter, periplasmic molybdate-binding protein [K02020]
SinmeB_2757: molybdate ABC transporter, inner membrane subunit [K02018]
SinmeB_2758: molybdate ABC transporter, ATPase subunit [K02017; EC 7.3.2.5]
SinmeB_1875: extracellular solute-binding protein family 1 [K02012]
SinmeB_4506: ABC transporter periplasmic solute-binding protein [K02012]
SinmeB_4507: ABC transporter periplasmic solute-binding protein [K02012]
SinmeB_6440: extracellular solute-binding protein family 1 [K02012]
SinmeB_3690: 2-aminoethylphosphonate ABC transport system, 1-aminoethylphosphonate-binding protein component [K02012]
SinmeB_4309: extracellular solute-binding protein family 1 [K02012]
SinmeB_0337: extracellular solute-binding protein family 1 [K02012]
SinmeB_4797: extracellular solute-binding protein family 1 [K02012]
SinmeB_1874: ABC-type transporter, integral membrane subunit [K02011]
SinmeB_4509: ABC-type transporter, integral membrane subunit [K02011]
SinmeB_6439: ABC-type transporter, integral membrane subunit [K02011]
SinmeB_3688: 2-aminoethylphosphonate ABC transport system, permease protein [K02011]
SinmeB_4310: ABC-type transporter, integral membrane subunit [K02011]
SinmeB_0328: ABC-type transporter, integral membrane subunit [K02011]
SinmeB_3689: 2-aminoethylphosphonate ABC transport system, ATP-binding protein component [K02010; EC 7.2.2.7]
SinmeB_4311: Fe(3+)-transporting ATPase [K02010; EC 7.2.2.7]
SinmeB_1873: Polyamine-transporting ATPase [K02010; EC 7.2.2.7]
SinmeB_4508: Glycerol-3-phosphate-transporting ATPase [K02010; EC 7.2.2.7]
SinmeB_6438: Glycerol-3-phosphate-transporting ATPase [K02010; EC 7.2.2.7]
SinmeB_1160: Fe(3+)-transporting ATPase [K02010; EC 7.2.2.7]
SinmeB_3024: thiamine ABC transporter, periplasmic binding protein [K02064]
SinmeB_3025: thiamine ABC transporter, inner membrane subunit [K02063]
SinmeB_3026: ABC transporter, ATPase subunit, ThiQ subfamily [K02062; EC 7.6.2.15]
SinmeB_2068: extracellular solute-binding protein family 1 [K11069]
SinmeB_0472: extracellular solute-binding protein family 1 [K11069]
SinmeB_4385: extracellular solute-binding protein family 1 [K11069]
SinmeB_2070: ABC-type transporter, integral membrane subunit [K11070]
SinmeB_4387: ABC-type transporter, integral membrane subunit [K11070]
SinmeB_2069: ABC-type transporter, integral membrane subunit [K11071]
SinmeB_4386: ABC-type transporter, integral membrane subunit [K11071]
SinmeB_4388: spermidine/putrescine ABC transporter ATPase subunit [K11072; EC 7.6.2.11]
SinmeB_2067: spermidine/putrescine ABC transporter ATPase subunit [K11072; EC 7.6.2.11]
SinmeB_0322: extracellular solute-binding protein family 1 [K11073]
SinmeB_0325: ABC-type transporter, integral membrane subunit [K11074]
SinmeB_0324: ABC-type transporter, integral membrane subunit [K11075]
SinmeB_0323: spermidine/putrescine ABC transporter ATPase subunit [K11076; EC 7.6.2.16]
SinmeB_6652: ABC-type glycine betaine transport, periplasmic subunit [K02002]
SinmeB_3660: ABC-type glycine betaine transport, periplasmic subunit [K02002]
SinmeB_1778: ABC-type glycine betaine transport, periplasmic subunit [K02002]
SinmeB_1886: ABC-type glycine betaine transport, periplasmic subunit [K02002]
SinmeB_2225: choline ABC transporter, periplasmic binding protein [K02002]
SinmeB_4264: choline ABC transporter, periplasmic binding protein [K02002]
SinmeB_2531: ABC-type glycine betaine transport, periplasmic subunit [K02002]
SinmeB_0656: ABC-type glycine betaine transport, periplasmic subunit [K02002]
SinmeB_2226: choline ABC transporter, permease protein [K02001]
SinmeB_2532: ABC-type transporter, integral membrane subunit [K02001]
SinmeB_0657: ABC-type transporter, integral membrane subunit [K02001]
SinmeB_1779: glycine betaine/L-proline ABC transporter, ATPase subunit [K02000; EC 7.6.2.9]
SinmeB_2227: choline ABC transporter, ATP-binding protein [K02000; EC 7.6.2.9]
SinmeB_2533: Quaternary-amine-transporting ATPase [K02000; EC 7.6.2.9]
SinmeB_6312: ABC-type glycine betaine transport, periplasmic subunit [K05845]
SinmeB_3854: ABC-type glycine betaine transport, periplasmic subunit [K05845]
SinmeB_6313: ABC-type transporter, integral membrane subunit [K05846]
SinmeB_6315: ABC-type transporter, integral membrane subunit [K05846]
SinmeB_3851: ABC-type transporter, integral membrane subunit [K05846]
SinmeB_3853: ABC-type transporter, integral membrane subunit [K05846]
SinmeB_6314: glycine betaine/L-proline ABC transporter, ATPase subunit [K05847; EC 7.6.2.9]
SinmeB_3852: Fe(3+)-transporting ATPase [K05847; EC 7.6.2.9]
SinmeB_2269: Glycerol-3-phosphate-transporting ATPase [K10111; EC 7.5.2.-]
SinmeB_5332: Glycerol-3-phosphate-transporting ATPase [K10111; EC 7.5.2.-]
SinmeB_3845: Glycerol-3-phosphate-transporting ATPase [K10111; EC 7.5.2.-]
SinmeB_4938: Glycerol-3-phosphate-transporting ATPase [K10111; EC 7.5.2.-]
SinmeB_3575: Glycerol-3-phosphate-transporting ATPase [K10111; EC 7.5.2.-]
SinmeB_3218: Glycerol-3-phosphate-transporting ATPase [K10111; EC 7.5.2.-]
SinmeB_3298: Glycerol-3-phosphate-transporting ATPase [K10111; EC 7.5.2.-]
SinmeB_4348: Glycerol-3-phosphate-transporting ATPase [K10111; EC 7.5.2.-]
SinmeB_3622: Glycerol-3-phosphate-transporting ATPase [K10111; EC 7.5.2.-]
SinmeB_4697: Glycerol-3-phosphate-transporting ATPase [K10111; EC 7.5.2.-]
SinmeB_4435: Glycerol-3-phosphate-transporting ATPase [K10112; EC 7.5.2.-]
SinmeB_3939: Glycerol-3-phosphate-transporting ATPase [K10112; EC 7.5.2.-]
SinmeB_5837: Glycerol-3-phosphate-transporting ATPase [K10112; EC 7.5.2.-]
SinmeB_6242: Glycerol-3-phosphate-transporting ATPase [K10112; EC 7.5.2.-]
SinmeB_1738: Glycerol-3-phosphate-transporting ATPase [K10112; EC 7.5.2.-]
SinmeB_3065: Glycerol-3-phosphate-transporting ATPase [K10112; EC 7.5.2.-]
SinmeB_3972: Glycerol-3-phosphate-transporting ATPase [K10112; EC 7.5.2.-]
SinmeB_2061: Glycerol-3-phosphate-transporting ATPase [K10112; EC 7.5.2.-]
SinmeB_2060: Glycerol-3-phosphate-transporting ATPase [K10112; EC 7.5.2.-]
SinmeB_2343: Glycerol-3-phosphate-transporting ATPase [K10112; EC 7.5.2.-]
SinmeB_4859: Glycerol-3-phosphate-transporting ATPase [K10112; EC 7.5.2.-]
SinmeB_2888: Glycerol-3-phosphate-transporting ATPase [K10112; EC 7.5.2.-]
SinmeB_6243: Glycerol-3-phosphate-transporting ATPase [K10112; EC 7.5.2.-]
SinmeB_3635: Glycerol-3-phosphate-transporting ATPase [K10112; EC 7.5.2.-]
SinmeB_3302: extracellular solute-binding protein family 1 [K10117]
SinmeB_2891: extracellular solute-binding protein family 1 [K10117]
SinmeB_2890: ABC-type transporter, integral membrane subunit [K10118]
SinmeB_3301: ABC-type transporter, integral membrane subunit [K10118]
SinmeB_2889: ABC-type transporter, integral membrane subunit [K10119]
SinmeB_3300: ABC-type transporter, integral membrane subunit [K10119]
SinmeB_4668: extracellular solute-binding protein family 1 [K10188]
SinmeB_4667: ABC-type transporter, integral membrane subunit [K10189]
